Amino sugar and nucleotide sugar metabolism in Limosilactobacillus reuteri
Subsystem of Lactobacillus reuteri strain CSF8 (Tjmoutinho/Lactobacillus), a genome-scale metabolic model of Limosilactobacillus reuteri. It holds 12 reactions and 13 genes.
The model file names no subsystems; reactions are grouped by the subsystem or pathway that their identifiers have in BiGG, VMH, KEGG or MetaCyc, so a group may be only a fragment of its pathway.

reaction | equation | compartment | EC | gene rule | PMID
CDP-3,6-dideoxy-D-glucose 2-epimerase | CDPparatose <-> CDPtyvelose | cytosol | 5.1.3.10 | 1598_._289_._peg_._1782 or 1598_._289_._peg_._405 | -
N-Acetyl-D-glucosamine 1-phosphate 1,6-phosphomutase | N-Acetyl-D-glucosamine 6-phosphate <-> N-Acetyl-D-glucosamine1-phosphate | cytosol | 5.4.2.3 | 1598_._289_._peg_._1017 or 1598_._289_._peg_._125 | -
UTP:N-acetyl-alpha-D-glucosamine-1-phosphate uridylyltransferase | UTP + N-Acetyl-D-glucosamine1-phosphate <-> PPi + UDP-N-acetylglucosamine | cytosol | 2.7.7.23 | 1598_._289_._peg_._1762 and 1598_._289_._peg_._1762 | -
UDP-N-acetyl-D-glucosamine 2-epimerase | H2O + UDP-N-acetylglucosamine -> UDP + N-Acetyl-D-mannosamine | cytosol | 3.2.1.183, 5.1.3.14 | 1598_._289_._peg_._1782 or 1598_._289_._peg_._405 | -
UDP-N-acetyl-D-glucosamine 4-epimerase | UDP-N-acetylglucosamine <-> UDP-N-acetyl-D-galactosamine | cytosol | 5.1.3.2, 5.1.3.7 | 1598_._289_._peg_._745 | -
UDP-N-acetyl-D-glucosamine 2-epimerase | UDP-N-acetylglucosamine <-> UDP-N-acetyl-D-mannosamine | cytosol | 5.1.3.14 | 1598_._289_._peg_._1782 or 1598_._289_._peg_._405 | -
Phosphoenolpyruvate:UDP-N-acetyl-D-glucosamine 1-carboxyvinyl-transferase | UDP-N-acetylglucosamine + Phosphoenolpyruvate <-> Phosphate + UDP-N-acetylglucosamine enolpyruvate | cytosol | 2.5.1.7 | 1598_._289_._peg_._1204 or 1598_._289_._peg_._1847 | -
UDP-N-acetylmuramate:NADP+ oxidoreductase | NADP + UDP-MurNAc <-> NADPH + H+ + UDP-N-acetylglucosamine enolpyruvate | cytosol | 1.1.1.158, 1.3.1.98 | 1598_._289_._peg_._1011 | -
Acetyl-CoA:D-glucosamine-1-phosphate N-acetyltransferase | Acetyl-CoA + D-Glucosamine1-phosphate -> CoA + H+ + N-Acetyl-D-glucosamine1-phosphate | cytosol | 2.3.1.157 | 1598_._289_._peg_._1762 and 1598_._289_._peg_._1762 | -
ATP:D-galacturonate 1-phosphotransferase | ATP + D-Galacturonate <-> ADP + H+ + D-Galacturonate 1-phosphate | cytosol | 2.7.1.44 | 1598_._289_._peg_._226 | -
D-Glucosamine 1-phosphate 1,6-phosphomutase | D-Glucosamine1-phosphate <-> D-Glucosamine phosphate | cytosol | 5.4.2.10 | 1598_._289_._peg_._1005 or 1598_._289_._peg_._1059 | -
D-glucosamine-6-phosphate aminohydrolase (ketol isomerizing) | H2O + D-Glucosamine phosphate -> NH3 + D-fructose-6-phosphate | cytosol | 3.5.99.6 | 1598_._289_._peg_._1257 | -